AGORA2 Lactobacillus sakei subsp sakei 23K: Pyrimidine synthesis
Organism: Lactobacillus sakei subsp sakei 23K
23 reactions and 19 genes.
Reactions are grouped by the subsystem they have in other AGORA2 strains.

- 2 ATP + L-glutamine + H2O + Bicarbonate => 2 ADP + Carbamoyl phosphate + L-glutamate + 2 H+ + phosphate in the cytoplasm. Carbamoyl-Phosphate Synthase (Glutamine-Hydrolysing) (EC 6.3.5.5), encoded by 314315.12.924_4.peg or 314315.12.925_1.peg.
- L-aspartate + Carbamoyl phosphate => N-Carbamoyl-L-aspartate + H+ + phosphate in the cytoplasm. aspartate carbamoyltransferase (EC 2.1.3.2), encoded by 314315.12.922_5.peg.
- (S)-dihydroorotate + H2O <=> N-Carbamoyl-L-aspartate + H+ in the cytoplasm. Dihydroorotase (EC 3.5.2.3), encoded by 314315.12.923_6.peg.
- ATP + L-glutamine + H2O + UTP => ADP + CTP + L-glutamate + 2 H+ + phosphate in the cytoplasm. CTP Synthase (Glutamine) (EC 6.3.4.2), encoded by 314315.12.1596_19.peg.
- (S)-dihydroorotate + Fumarate => Orotate + Succinate in the cytoplasm. Fumarate dependent DHORD (EC 1.3.98.1), encoded by 314315.12.438_9.peg or 314315.12.926_8.peg or 314315.12.927_9.peg.
- Orotate + 5-Phospho-alpha-D-ribose 1-diphosphate => Orotidine 5-phosphate + Diphosphate in the cytoplasm. Orotidine-5-phosphate pyrophosphate phosphoribosyltransferase (EC 2.4.2.10), encoded by 314315.12.929_13.peg.
- H+ + Orotidine 5-phosphate => CO2 + UMP in the cytoplasm. Orotidine-5-Phosphate Decarboxylase (EC 4.1.1.23), encoded by 314315.12.928_14.peg.
- (S)-dihydroorotate + O2 => Hydrogen peroxide + Orotate in the cytoplasm. (S)-Dihydroorotateoxygen oxidoreductase (EC 1.3.3.1), encoded by 314315.21.peg.931 and (314315.21.peg.439 or 314315.21.peg.932).
- ATP + Uridine => ADP + H+ + UMP in the cytoplasm. Uridine Kinase (ATP:Uridine) (EC 2.7.1.213, 2.7.1.48), encoded by 314315.21.peg.1344.
- Cytidine + dCTP => CMP + dCDP + H+ in the cytoplasm. cytidine kinase (dCTP:Cytidine) (EC 2.7.1.48), encoded by 314315.21.peg.1344.
- Cytidine + dUTP => CMP + dUDP + H+ in the cytoplasm. cytidine kinase (dUTP:Cytidine) (EC 2.7.1.48), encoded by 314315.21.peg.1344.
- Cytidine + dATP => CMP + dADP + H+ in the cytoplasm. cytidine kinase (dATP:Cytidine) (EC 2.7.1.48), encoded by 314315.21.peg.1344.
- Cytidine + dGTP => CMP + dGDP + H+ in the cytoplasm. cytidine kinase (dGTP:Cytidine) (EC 2.7.1.48), encoded by 314315.21.peg.1344.
- Cytidine + dTTP => CMP + dTDP + H+ in the cytoplasm. cytidine kinase (dTTP:Cytidine) (EC 2.7.1.48), encoded by 314315.21.peg.1344.
- GTP + Uridine => GDP + H+ + UMP in the cytoplasm. uridine kinase (GTP:Uridine) (EC 2.7.1.48), encoded by 314315.21.peg.1344.
- ITP(3-) + Uridine => H+ + IDP(3-) + UMP in the cytoplasm. uridine kinase (ITP:Uridine) (EC 2.7.1.48), encoded by 314315.21.peg.1344.
- Uridine + UTP => H+ + UDP + UMP in the cytoplasm. uridine kinase (UTP:Uridine) (EC 2.7.1.48), encoded by 314315.21.peg.1344.
- dCTP + Uridine => dCDP + H+ + UMP in the cytoplasm. uridine kinase (dCTP:Uridine) (EC 2.7.1.48), encoded by 314315.21.peg.1344.
- dUTP + Uridine => dUDP + H+ + UMP in the cytoplasm. uridine kinase (dUTP:Uridine) (EC 2.7.1.48), encoded by 314315.21.peg.1344.
- dATP + Uridine => dADP + H+ + UMP in the cytoplasm. uridine kinase (dATP:Uridine) (EC 2.7.1.48), encoded by 314315.21.peg.1344.
- dGTP + Uridine => dGDP + H+ + UMP in the cytoplasm. uridine kinase (dGTP:Uridine) (EC 2.7.1.48), encoded by 314315.21.peg.1344.
- dTTP + Uridine => dTDP + H+ + UMP in the cytoplasm. uridine kinase (dTTP:Uridine) (EC 2.7.1.48), encoded by 314315.21.peg.1344.
- alpha-D-Ribose 5-phosphate + uracil <=> H2O + Pseudouridine 5-phosphate in the cytoplasm. yUMP synthetase (EC 4.2.1.70), encoded by (314315.21.peg.1692 and 314315.21.peg.1214) or (314315.21.peg.1401 and 314315.21.peg.924 and 314315.21.peg.999).